Gut microbiome atlas model msp_0196: Nicotinate and nicotinamide metabolism
Organism: Alistipes shahii (metagenomic species pangenome msp_0196)
15 reactions.
The model file names no subsystems; reactions are grouped by the subsystem or pathway that their identifiers have in BiGG, VMH, KEGG or MetaCyc, so a group may be only a fragment of its pathway.

1. NAD+ phosphohydrolase, EC 3.6.1.22, 3.6.1.9
   H2O + NAD → AMP + Nicotinamide ribonucleotide  (cytosol)

2. ATP:nicotinamide-nucleotide adenylyltransferase, EC 2.7.7.1, 2.7.7.18
   ATP + Nicotinamide ribonucleotide ⇌ NAD + PPi  (cytosol)

3. Nicotinamide-D-ribonucleotide amidohydrolase, EC 3.5.1.42
   H2O + Nicotinamide ribonucleotide → NH3 + Nicotinate ribonucleotide  (cytosol)

4. ATP:nicotinamide-nucleotide adenylyltransferase, EC 2.7.7.1, 2.7.7.18
   ATP + Nicotinate ribonucleotide ⇌ PPi + Deamido-NAD  (cytosol)

5. Deamido-NAD+:L-glutamine amido-ligase (AMP-forming), EC 6.3.5.1
   H2O + ATP + L-Glutamine + Deamido-NAD → NAD + PPi + AMP + L-Glutamate  (cytosol)

6. Deamino-NAD+ nucleotidohydrolase, EC 3.6.1.9, 3.6.1.22
   H2O + Deamido-NAD → AMP + Nicotinate ribonucleotide  (cytosol)

7. Nicotinate D-ribonucleotide phosphohydrolase, EC 3.1.3.5
   H2O + Nicotinate ribonucleotide → Phosphate + H+ + Nicotinate D-ribonucleoside  (cytosol)

8. Nicotinate D-ribonucleoside:orthophosphate ribosyltransferase, EC 2.4.2.1
   Phosphate + Nicotinate D-ribonucleoside ⇌ Niacin + Ribose 1-phosphate  (cytosol)

9. N-Ribosylnicotinamide:orthophosphate ribosyltransferase, EC 2.4.2.1
   Phosphate + N-Ribosylnicotinamide ⇌ Nicotinamide + Ribose 1-phosphate  (cytosol)

10. Nicotinate-nucleotide:pyrophosphate phosphoribosyltransferase, EC 2.4.2.19
   CO2 + PPi + Nicotinate ribonucleotide ⇌ 2 H+ + PRPP + Quinolinate  (cytosol)

11. Nicotinamide ribonucleotide phosphohydrolase, EC 3.1.3.5
   H2O + Nicotinamide ribonucleotide → Phosphate + H+ + N-Ribosylnicotinamide  (cytosol)

12. N-Ribosylnicotinamide ribohydrolase, EC 3.2.2.1
   H2O + N-Ribosylnicotinamide → H+ + D-Ribose + Nicotinamide  (cytosol)

13. ATP:NAD+ 2'-phosphotransferase, EC 2.7.1.23
   ATP + NAD → NADP + ADP  (cytosol)

14. L-aspartate oxidase, EC 1.4.3.16
   O2 + L-Aspartate → H2O2 + H+ + Iminoaspartate  (cytosol)

15. quinolinate synthase, EC 2.5.1.72
   Glycerone-phosphate + Iminoaspartate → 2 H2O + Phosphate + H+ + Quinolinate  (cytosol)